KBase model GCF_000010625.1: Exchange and demand reactions
Organism: Microcystis aeruginosa NIES-843
65 reactions.

Boundary reactions, extracellular space, leaves the system: Arsenate; Gly-Gln; CO2; ethanesulfonate; Gly-Tyr; Gly-Phe; ala-L-asp-L; Isethionate; Gly-Cys; ala-L-glu-L; Gly-Leu; methanesulfonate; L-Isoleucine; Hg2+; gly-glu-L; met-L-ala-L; L-Lactate; L-Valine; MOPS; Sulfoacetate; Ala-His; hexanesulfonate; butanesulfonate; Gly-Met; Taurine; L-Leucine; Cys-Gly; Spermidine; H2S2O3; ala-L-Thr-L; L-Glutamine; Ala-Gln; L-Cysteate; Cd2+; Arsenite; gly-pro-L; L-alanylglycine; Ala-Leu; chromate; BIOT; L-Glutamate; gly-asp-L; gly-asn-L; Putrescine; Pb.
Boundary reactions, extracellular space, both ways: Fe2+; Co2+; Zn2+; Mg; Cl-; Mn2+; fe3; D-Glucose; NH3; Na+; Phosphate; Ca2+; K+; O2; H+; H2O; Cu2+; Sulfate.
Boundary reactions, cytosol, leaves the system: glycogen(n-1); Biomass.